Starch and sucrose metabolism in Limosilactobacillus reuteri
Subsystem of Lactobacillus reuteri strain CECT8605 (Tjmoutinho/Lactobacillus), a genome-scale metabolic model of Limosilactobacillus reuteri. It holds 6 reactions and 5 genes.
The model file names no subsystems; reactions are grouped by the subsystem or pathway that their identifiers have in BiGG, VMH, KEGG or MetaCyc, so a group may be only a fragment of its pathway.

1. alpha,alpha-Trehalose:orthophosphate beta-D-glucosyltransferase, EC 2.4.1.64
   Phosphate + TRHL <=> D-Glucose + beta-D-Glucose 1-phosphate  (cytosol)
   Genes: 1598_._288_._peg_._85

2. Maltose:phosphate 1-beta-D-glucosyltransferase, EC 2.4.1.8
   Phosphate + Maltose <=> D-Glucose + beta-D-Glucose 1-phosphate  (cytosol)
   Genes: 1598_._288_._peg_._85

3. Maltodextrin glucosidase (maltotriose), EC 2.4.1.8, 3.2.1.20
   H2O + Amylotriose <=> D-Glucose + Maltose  (cytosol)
   Genes: 1598_._288_._peg_._111

4. maltose glucohydrolase, EC 3.2.1.20
   H2O + Maltose => 2 D-Glucose  (cytosol)
   Genes: 1598_._288_._peg_._111 or 1598_._288_._peg_._1134

5. beta-D-Glucose 1-phosphate 1,6-phosphomutase, EC 5.4.2.6
   beta-D-Glucose 1-phosphate <=> beta-D-Glucose 6-phosphate  (cytosol)
   Genes: 1598_._288_._peg_._86 or 1598_._288_._peg_._86

6. sucrose:phosphate alpha-D-glucosyltransferase, EC 2.4.1.7
   Phosphate + Sucrose <=> D-Fructose + Glucose-1-phosphate  (cytosol)
   Genes: 1598_._288_._peg_._1646

Genes: 1598_._288_._peg_._111, 1598_._288_._peg_._1134, 1598_._288_._peg_._85, 1598_._288_._peg_._86, 1598_._288_._peg_._1646